Ubiquinone and other terpenoid-quinone biosynthesis in Streptococcus uberis
Subsystem of 1349.244 (emmamglass/PATHGENN), a genome-scale metabolic model of Streptococcus uberis. It holds 8 reactions and 7 genes.
The model file names no subsystems; reactions are grouped by the subsystem or pathway that their identifiers have in BiGG, VMH, KEGG or MetaCyc, so a group may be only a fragment of its pathway.
Identifiers like sub:SUB0363 are KEGG genes, often of other species, which seem to stand in for this genome's matching genes.

1. Nadh:Menaquinone Oxidoreductase (rxn11156_c), EC 1.6.5.2
   mql7 + NADH + H+ ⇌ Menaquinol + NAD  (cytosol)
   Genes: sub:SUB0363

2. rxn04673 (rxn04673_c), EC 2.5.1.-
   1-4-Dihydroxy-2-naphthoate + Phytyl diphosphate → Demethylphylloquinone + CO2 + PPi + 2 H+  (cytosol)
   Genes: sub:SUB0102

3. Tyrosine Transaminase (rxn37937_c), EC 2.6.1.1, 2.6.1.5, 2.6.1.57
   L-Tyrosine + 2-Oxoglutarate ⇌ p-hydroxyphenylpyruvate + L-Glutamate  (cytosol)
   Genes: pho:PH0771 or sub:SUB0639 or mdv:C5Q96_00430

4. R05614 (rxn32357_c), EC 2.1.1.64
   2-Octaprenyl-3-methyl-5-hydroxy-6-methoxy-1,4-benzoquinone + S-Adenosyl-L-methionine ⇌ Ubiquinone-8 + S-Adenosyl-homocysteine + 3 H+  (cytosol)
   Genes: buo:BRPE64_DCDS08560

5. S-Adenosyl-L-Methionine:3-(All-Trans-Octaprenyl)Benzene-1,2-Diol 2-O-Methyltransferase (rxn03395_c), EC 2.1.1.222
   2-Octaprenyl-6-hydroxyphenol + S-Adenosyl-L-methionine ⇌ 2-Octaprenyl-6-methoxyphenol + S-Adenosyl-homocysteine + H+  (cytosol)
   Genes: buo:BRPE64_DCDS08560

6. S-Adenosyl-L-Methionine:3-Polyprenylcatechol 1-O-Methyltransferase; (rxn33220_c), EC 2.1.1.-, 2.1.1.222
   3-Polyprenylcatechol + S-Adenosyl-L-methionine ⇌ 2-Polyprenyl-6-methoxyphenol + S-Adenosyl-homocysteine + H+  (cytosol)
   Genes: buo:BRPE64_DCDS08560

7. R08781 (rxn15785_c), EC 2.1.1.114, 2.1.1.64
   2-Polyprenyl-3-methyl-5-hydroxy-6-methoxy-1,4-benzoquinone + S-Adenosyl-L-methionine ⇌ S-Adenosyl-homocysteine + Q  (cytosol)
   Genes: buo:BRPE64_DCDS08560

8. 5-Enolpyruvoyl-6-Hydroxy-2-Succinylcyclohex-3-Ene-1-Carboxylate Pyruvate-Lyase [(1R,6R)-6-Hydroxy-2-Succinylcyclohexa-2,4-Diene-1-Carboxylate-Forming] (rxn25492_c), EC 4.2.99.20
   2-Succinyl-5-enolpyruvyl-6-hydroxy-3-cyclohexene-1-carboxylate → SHCHC + Pyruvate  (cytosol)
   Genes: kpul:GXN76_04690

Genes: sub:SUB0363, sub:SUB0102, pho:PH0771, sub:SUB0639, mdv:C5Q96_00430, buo:BRPE64_DCDS08560, kpul:GXN76_04690